Pseudomonas_fluorescens_SBW25_SEED_model (auz107/DS_Lab): Valine, leucine and isoleucine biosynthesis
Organism: Pseudomonas fluorescens
10 reactions and 9 genes.
The model file names no subsystems; reactions are grouped by the subsystem or pathway that their identifiers have in BiGG, VMH, KEGG or MetaCyc, so a group may be only a fragment of its pathway.

reaction | equation | compartment | EC | gene rule | PMID
3-Carboxy-3-hydroxy-4-methylpentanoate 3-methyl-2-oxobutanoate-lyase | 3-Methyl-2-oxobutanoate + Acetyl-CoA + H2O -> 2-Isopropylmalate + CoA + H+ | cytosol | 4.1.3.12 | kb|g.392.peg.4446 | -
2-Isopropylmalate hydro-lyase | 2-Isopropylmalate <-> 2-Isopropylmaleate + H2O | cytosol | 4.2.1.33 | kb|g.392.peg.1589 or kb|g.392.peg.3377 or kb|g.392.peg.3408 or kb|g.392.peg.1479 | -
3-Isopropylmalate hydro-lyase | 3-Isopropylmalate <-> 2-Isopropylmaleate + H2O | cytosol | 4.2.1.33 | (kb|g.392.peg.3408 or kb|g.392.peg.1479) and (kb|g.392.peg.1589 or kb|g.392.peg.3377) | -
L-Isoleucine:NAD+ oxidoreductase(deaminating) | NAD + L-Isoleucine + H2O <-> NH3 + 3MOP + NADH + H+ | cytosol | 1.4.1.9 | kb|g.392.peg.314 | -
2 3 Dihydroxy 3 methylpentanoate hydro lyase | 2,3-Dihydroxy-3-methylvalerate -> 3MOP + H2O | cytosol | 4.2.1.9 | kb|g.392.peg.5716 | -
3-Isopropylmalate:NAD+ oxidoreductase | NAD + 3-Isopropylmalate <-> NADH + 2-isopropyl-3-oxosuccinate + H+ | cytosol | 1.1.1.85 | kb|g.392.peg.3571 | -
2-Oxo-4-methyl-3-carboxypentanoate decarboxylation | 2-isopropyl-3-oxosuccinate + H+ -> 4MOP + CO2 | cytosol | - | unknown gene | -
2 3 Dihydroxy 3 methylpentanoate NADP oxidoreductase | NADP + 2,3-Dihydroxy-3-methylvalerate <-> (R)-3-Hydroxy-3-methyl-2-oxopentanoate + NADPH + H+ | cytosol | 1.1.1.86 | kb|g.392.peg.4145 | -
(S)-2-Aceto-2-hydroxybutanoate:NADP+ oxidoreductase (isomerizing) | 2-Aceto-2-hydroxybutanoate <-> (R)-3-Hydroxy-3-methyl-2-oxopentanoate | cytosol | 5.4.99.3 | kb|g.392.peg.4145 | -
2 3 Dihydroxy 3 methylbutanoate NADP oxidoreductase | NADP + 2,3-Dihydroxy-isovalerate <-> NADPH + H+ + 2-Oxo-3-hydroxyisovalerate | cytosol | 1.1.1.86 | kb|g.392.peg.4145 | -